Pathway: Thiamine metabolism - Escherichia coli O7:K1 IAI39 (ExPEC)
KEGG pathway ect00730
Organism: Escherichia coli O7:K1 IAI39 (ExPEC) (Prokaryotes > Bacteria > Enterobacteria > Escherichia)
Projected from a reference pathway through KEGG orthologs, so not all of it need apply to this organism.
Class: Metabolism > Metabolism of cofactors and vitamins

## Thiamine biosynthesis, prokaryotes, AIR (+ DXP/tyrosine) => TMP/TPP (module M00127, complete in this genome)
1) Sulfur-carrier protein => Adenylyl-[sulfur-carrier protein]. Sulfur-carrier protein + ATP <=> Adenylyl-[sulfur-carrier protein] + Diphosphate (R07459, EC 2.7.7.73). Catalysed by sulfur carrier protein ThiS adenylyltransferase: thiF (ECIAI39_4382).
2) Adenylyl-[sulfur-carrier protein] => Thiocarboxy-[sulfur-carrier protein]. [Enzyme]-S-sulfanylcysteine + Adenylyl-[sulfur-carrier protein] + Reduced acceptor <=> AMP + Thiocarboxy-[sulfur-carrier protein] + [Enzyme]-cysteine + Acceptor (R07461, EC 2.8.1.4). Catalysed by tRNA uracil 4-sulfurtransferase: thiI (ECIAI39_0253).
3) New starting compound: L-Tyrosine => Iminoglycine. L-Tyrosine + S-Adenosyl-L-methionine + Reduced acceptor <=> Iminoglycine + 4-Cresol + 5'-Deoxyadenosine + L-Methionine + Acceptor (R10246, EC 4.1.99.19). Catalysed by 2-iminoacetate synthase: thiH (ECIAI39_4379).
4) 1-Deoxy-D-xylulose 5-phosphate + Iminoglycine + Thiocarboxy-[sulfur-carrier protein] => 2-[(2R,5Z)-2-Carboxy-4-methylthiazol-5(2H)-ylidene]ethyl phosphate. 1-Deoxy-D-xylulose 5-phosphate + Iminoglycine + Thiocarboxy-[sulfur-carrier protein] <=> 2-[(2R,5Z)-2-Carboxy-4-methylthiazol-5(2H)-ylidene]ethyl phosphate + Sulfur-carrier protein + 2 H2O (R10247, EC 2.8.1.10). Catalysed by thiazole synthase: thiG (ECIAI39_4380).
5) 2-[(2R,5Z)-2-Carboxy-4-methylthiazol-5(2H)-ylidene]ethyl phosphate => 2-(2-Carboxy-4-methylthiazol-5-yl)ethyl phosphate. Reaction R09977. No gene is listed for this step.
6) New starting compound: Aminoimidazole ribotide => 4-Amino-2-methyl-5-(phosphooxymethyl)pyrimidine. Aminoimidazole ribotide + S-Adenosyl-L-methionine <=> 4-Amino-2-methyl-5-(phosphooxymethyl)pyrimidine + 5'-Deoxyadenosine + L-Methionine + Formate + CO (R03472, EC 4.1.99.17). Catalysed by phosphomethylpyrimidine synthase: thiC (ECIAI39_4384).
7) 4-Amino-2-methyl-5-(phosphooxymethyl)pyrimidine => 4-Amino-5-hydroxymethyl-2-methylpyrimidine diphosphate. ATP + 4-Amino-2-methyl-5-(phosphooxymethyl)pyrimidine <=> ADP + 4-Amino-5-hydroxymethyl-2-methylpyrimidine diphosphate (R04509, EC 2.7.4.7). Catalysed by hydroxymethylpyrimidine/phosphomethylpyrimidine kinase: thiD (ECIAI39_0914).
8) 4-Amino-5-hydroxymethyl-2-methylpyrimidine diphosphate + 2-(2-Carboxy-4-methylthiazol-5-yl)ethyl phosphate => Thiamin monophosphate. 4-Amino-5-hydroxymethyl-2-methylpyrimidine diphosphate + 2-(2-Carboxy-4-methylthiazol-5-yl)ethyl phosphate <=> Thiamin monophosphate + Diphosphate + CO2 (R10712, EC 2.5.1.3). Catalysed by thiamine-phosphate pyrophosphorylase: thiE (ECIAI39_4383).
9) Thiamin monophosphate => Thiamin diphosphate. ATP + Thiamin monophosphate <=> ADP + Thiamin diphosphate (R00617, EC 2.7.4.16). Catalysed by thiamine-monophosphate kinase: thiL (ECIAI39_0259).

## Thiamine salvage pathway, HMP/HET => TMP (module M00899, complete in this genome)
1) 5-(2-Hydroxyethyl)-4-methylthiazole => 4-Methyl-5-(2-phosphooxyethyl)thiazole. ATP + 5-(2-Hydroxyethyl)-4-methylthiazole <=> ADP + 4-Methyl-5-(2-phosphooxyethyl)thiazole (R04448, EC 2.7.1.50). Catalysed by hydroxyethylthiazole kinase: thiM (ECIAI39_0913).
2) New starting compound: 4-Amino-5-hydroxymethyl-2-methylpyrimidine => 4-Amino-2-methyl-5-(phosphooxymethyl)pyrimidine. ATP + 4-Amino-5-hydroxymethyl-2-methylpyrimidine <=> ADP + 4-Amino-2-methyl-5-(phosphooxymethyl)pyrimidine (R03471, EC 2.7.1.49). Catalysed by hydroxymethylpyrimidine/phosphomethylpyrimidine kinase: thiD.
3) 4-Amino-2-methyl-5-(phosphooxymethyl)pyrimidine => 4-Amino-5-hydroxymethyl-2-methylpyrimidine diphosphate. Reaction R04509 (thiD), as in step 7 of module M00127.
4) 4-Amino-5-hydroxymethyl-2-methylpyrimidine diphosphate + 4-Methyl-5-(2-phosphooxyethyl)thiazole => Thiamin monophosphate. 4-Amino-5-hydroxymethyl-2-methylpyrimidine diphosphate + 4-Methyl-5-(2-phosphooxyethyl)thiazole <=> Diphosphate + Thiamin monophosphate (R03223, EC 2.5.1.3). Catalysed by thiamine-phosphate pyrophosphorylase: thiE.

## Further reactions
- Thiamin monophosphate => Thiamine. Thiamin monophosphate + H2O <=> Thiamine + Orthophosphate (R02135, EC 3.1.3.1, 3.1.3.100). Catalysed by alkaline phosphatase: phoA (ECIAI39_0298); ribosome biogenesis GTPase / thiamine phosphate phosphatase: rsgA (ECIAI39_4626).
- Thiamin diphosphate => Thiamin monophosphate. Thiamin diphosphate + H2O <=> Thiamin monophosphate + Orthophosphate (R00615, EC 3.6.1.-). Catalysed by ribosome biogenesis GTPase / thiamine phosphate phosphatase: rsgA.
- Thiamin diphosphate => Thiamin triphosphate. Thiamin diphosphate + ADP <=> Thiamin triphosphate + AMP (R11319, EC 2.7.4.3). Catalysed by adenylate kinase: adk (ECIAI39_0197).
- Thiamine => Thiamin monophosphate. ATP + Thiamine <=> ADP + Thiamin monophosphate (R02134, EC 2.7.1.89). Catalysed by thiamine kinase: ycfN (ECIAI39_2054).
- D-Glyceraldehyde 3-phosphate + Pyruvate => 1-Deoxy-D-xylulose 5-phosphate. Pyruvate + D-Glyceraldehyde 3-phosphate <=> 1-Deoxy-D-xylulose 5-phosphate + CO2 (R05636, EC 2.2.1.7). Catalysed by 1-deoxy-D-xylulose-5-phosphate synthase: dxs (ECIAI39_0256).
- [Enzyme]-cysteine + L-Cysteine => [Enzyme]-S-sulfanylcysteine. [Enzyme]-cysteine + L-Cysteine <=> [Enzyme]-S-sulfanylcysteine + L-Alanine (R07460, EC 2.8.1.7). Catalysed by cysteine desulfurase: iscS (ECIAI39_2731).

## Modules complete in this genome
- Thiamine biosynthesis, prokaryotes, AIR (+ DXP/tyrosine) => TMP/TPP (M00127)
- Thiamine salvage pathway, HMP/HET => TMP (M00899)
